Purine catabolism in Streptococcus pneumoniae GA44288
Subsystem of AGORA2 Streptococcus pneumoniae GA44288, a genome-scale metabolic model of Streptococcus pneumoniae GA44288, version 2.01. It holds 7 reactions and 5 genes.

1. 5aizc decarboxylase (5AIZCDC), EC 4.1.1.21
   5-amino-1-(5-phospho-D-ribosyl)imidazole-4-carboxylate + proton -> 5-amino-1-(5-phospho-D-ribosyl)imidazole + Carbon dioxide  (cytosol)
   Genes: (SPAR81_RS03505 and SPAR81_RS03510) or SPAR81_RS03510 or SPAR81_RS03505

2. Purine-Nucleoside Phosphorylase (Deoxyadenosine) (PUNP2), EC 2.4.2.1
   2-deoxyadenosine + hydrogenphosphate <-> 2-Deoxy-D-ribose 1-phosphate + Adenine  (cytosol)
   Genes: SPAR81_RS07230 or SPAR81_RS07250

3. Purine-Nucleoside Phosphorylase (Deoxyguanosine) (PUNP4), EC 2.4.2.1, 2.4.2.4
   Deoxyguanosine + hydrogenphosphate <-> 2-Deoxy-D-ribose 1-phosphate + Guanine  (cytosol)
   Genes: SPAR81_RS07230 or SPAR81_RS07250

4. Purine-Nucleoside Phosphorylase (Deoxyinosine) (PUNP6), EC 2.4.2.1, 2.4.2.4
   Deoxyinosine + hydrogenphosphate <-> 2-Deoxy-D-ribose 1-phosphate + Hypoxanthine  (cytosol)
   Genes: SPAR81_RS07250 or SPAR81_RS07230

5. Purine-Nucleoside Phosphorylase (Inosine) (PUNP5), EC 2.4.2.1, 2.4.2.15
   Inosine + hydrogenphosphate <-> Hypoxanthine + alpha-D-Ribose 1-phosphate  (cytosol)
   Genes: SPAR81_RS07230 or SPAR81_RS07250

6. Purine-Nucleoside Phosphorylase (Guanosine) (PUNP3), EC 2.4.2.1, 2.4.2.15
   Guanosine + hydrogenphosphate <-> Guanine + alpha-D-Ribose 1-phosphate  (cytosol)
   Genes: SPAR81_RS07250 or SPAR81_RS07230

7. xanthine phosphoribosyltransferase (XPPT), EC 2.4.2.22, 2.4.2.8
   5-Phospho-alpha-D-ribose 1-diphosphate + Xanthine -> Diphosphate + Xanthosine 5-phosphate  (cytosol)
   Genes: SPAR81_RS11410

Genes: SPAR81_RS03505, SPAR81_RS03510, SPAR81_RS07230, SPAR81_RS07250, SPAR81_RS11410